bin5.mdl (vicru93/Community-scale-metabolic-modelling-in-AD): Terpenoid backbone biosynthesis
Organism: an organism or community that the file does not name
12 reactions and 16 genes.
The model file names no subsystems; reactions are grouped by the subsystem or pathway that their identifiers have in BiGG, VMH, KEGG or MetaCyc, so a group may be only a fragment of its pathway.

reaction | equation | compartment | EC | gene rule | PMID
rxn03958_c0: 1-Deoxy-D-xylulose-5-phosphate isomeroreductase | NADP + 2-C-methyl-D-erythritol4-phosphate <=> NADPH + H+ + 1-deoxy-D-xylulose5-phosphate | cytosol | 1.1.1.267 | bin5_SPAdes_re-assembly_contigs.fa_assembly.RAST.CDS.689_mRNA and bin5_SPAdes_re-assembly_contigs.fa_assembly.RAST.CDS.689 | -
rxn01501_c0: (R)-Mevalonate:NADP+ oxidoreductase (CoA acylating) | 2 NADPH + 2 H+ + HMG-CoA => 2 NADP + CoA + Mevalonic acid | cytosol | 1.1.1.34 | bin5_SPAdes_re-assembly_contigs.fa_assembly.RAST.CDS.669 and bin5_SPAdes_re-assembly_contigs.fa_assembly.RAST.CDS.669_mRNA | -
rxn01607_c0: ATP:(R)-mevalonate 5-phosphotransferase | ATP + Mevalonic acid => ADP + H+ + 5-phosphomevalonate | cytosol | 2.7.1.36 | - | -
rxn02322_c0: ATP:(R)-5-phosphomevalonate phosphotransferase | ATP + H+ + 5-phosphomevalonate => ADP + 5-diphosphomevalonate | cytosol | 2.7.4.2 | bin5_SPAdes_re-assembly_contigs.fa_assembly.RAST.CDS.666 and bin5_SPAdes_re-assembly_contigs.fa_assembly.RAST.CDS.666_mRNA | -
rxn00829_c0: ATP:(R)-5-diphosphomevalonate carboxy-lyase (adding ATP; isopentenyl-diphosphate-forming) | ATP + 5-diphosphomevalonate => ADP + Phosphate + CO2 + Isopentenyldiphosphate | cytosol | 4.1.1.33 | bin5_SPAdes_re-assembly_contigs.fa_assembly.RAST.CDS.667 and bin5_SPAdes_re-assembly_contigs.fa_assembly.RAST.CDS.667_mRNA | -
rxn01486_c0: trans,trans-Farnesyl-diphosphate:isopentenyl-diphosphate farnesyltranstransferase | Isopentenyldiphosphate + Farnesyldiphosphate => PPi + H+ + Geranylgeranyl diphosphate | cytosol | 2.5.1.29 | bin5_SPAdes_re-assembly_contigs.fa_assembly.RAST.CDS.1464 and bin5_SPAdes_re-assembly_contigs.fa_assembly.RAST.CDS.1464_mRNA | -
rxn00830_c0: Isopentenyl-diphosphate delta3-delta2-isomerase | Isopentenyldiphosphate <=> DMAPP | cytosol | 5.3.3.2 | bin5_SPAdes_re-assembly_contigs.fa_assembly.RAST.CDS.2582 and bin5_SPAdes_re-assembly_contigs.fa_assembly.RAST.CDS.2582_mRNA | -
rxn01213_c0: Dimethylallyl-diphosphate:isopentenyl-diphosphate | Isopentenyldiphosphate + DMAPP => Geranyldiphosphate + PPi + H+ | cytosol | 2.5.1.1 | - | -
rxn01466_c0: Geranyl-diphosphate:isopentenyl-diphosphate geranyltrans-transferase | Isopentenyldiphosphate + Geranyldiphosphate => PPi + H+ + Farnesyldiphosphate | cytosol | 2.5.1.10 | - | -
rxn03892_c0: PPTT | Isopentenyldiphosphate + pendp => PPi + H+ + all-trans-Hexaprenyl diphosphate | cytosol | 2.5.1.33, 2.5.1.- | - | -
rxn03907_c0: CTP: 2-C-Methyl-D-erythritol 4-phosphate cytidylyltransferase | CTP + 2-C-methyl-D-erythritol4-phosphate => PPi + 4--cytidine5-diphospho-2-C-methyl-D-erythritol | cytosol | 2.7.7.60 | bin5_SPAdes_re-assembly_contigs.fa_assembly.RAST.CDS.478_mRNA and bin5_SPAdes_re-assembly_contigs.fa_assembly.RAST.CDS.478 | -
rxn03908_c0: ATP:4-(Cytidine 5'-diphospho)-2-C-methyl-D-erythritol 2-phosphotransferase | ATP + 4--cytidine5-diphospho-2-C-methyl-D-erythritol => ADP + H+ + 2-phospho-4--cytidine5-diphospho-2-C-methyl-D-erythritol | cytosol | 2.7.1.148 | bin5_SPAdes_re-assembly_contigs.fa_assembly.RAST.CDS.1365 and bin5_SPAdes_re-assembly_contigs.fa_assembly.RAST.CDS.1365_mRNA | -

Genes: bin5_SPAdes_re-assembly_contigs.fa_assembly.RAST.CDS.1464, bin5_SPAdes_re-assembly_contigs.fa_assembly.RAST.CDS.1464_mRNA, bin5_SPAdes_re-assembly_contigs.fa_assembly.RAST.CDS.689_mRNA, bin5_SPAdes_re-assembly_contigs.fa_assembly.RAST.CDS.689, bin5_SPAdes_re-assembly_contigs.fa_assembly.RAST.CDS.2582, bin5_SPAdes_re-assembly_contigs.fa_assembly.RAST.CDS.2582_mRNA, bin5_SPAdes_re-assembly_contigs.fa_assembly.RAST.CDS.669, bin5_SPAdes_re-assembly_contigs.fa_assembly.RAST.CDS.669_mRNA, bin5_SPAdes_re-assembly_contigs.fa_assembly.RAST.CDS.1365, bin5_SPAdes_re-assembly_contigs.fa_assembly.RAST.CDS.1365_mRNA, bin5_SPAdes_re-assembly_contigs.fa_assembly.RAST.CDS.667, bin5_SPAdes_re-assembly_contigs.fa_assembly.RAST.CDS.667_mRNA, bin5_SPAdes_re-assembly_contigs.fa_assembly.RAST.CDS.478_mRNA, bin5_SPAdes_re-assembly_contigs.fa_assembly.RAST.CDS.478, bin5_SPAdes_re-assembly_contigs.fa_assembly.RAST.CDS.666, bin5_SPAdes_re-assembly_contigs.fa_assembly.RAST.CDS.666_mRNA